# Cardiolipin Biosynthesis CL(16:1(9Z)/12:0/16:1(9Z)/12:0) (SMP0669734)

Organism: Escherichia coli (strain UTI89 / UPEC)
Category: Metabolite Pathway / Metabolic
Propagated by homology from SMP0631159

## Description
Phospholipids are membrane components in E. coli. The major phospholipids of E. coli are phosphatidylethanolamine, phosphatidylglycerol, and cardiolipin. All phospholipids contain sn-glycerol-3-phosphate esterified with fatty acids at the sn-1 and sn-2 positions. The reaction starts from a glycerone phosphate (dihydroxyacetone phosphate) produced in glycolysis. The glycerone phosphate is transformed into an sn-glycerol 3-phosphate (glycerol 3 phosphate) by NADPH-driven glycerol-3-phosphate dehydrogenase. sn-Glycerol 3-phosphate is transformed to a 1-acyl-sn-glycerol 3-phosphate (lysophosphatidic acid). This can be achieved by an sn-glycerol-3-phosphate acyltransferase that interacts either with a long-chain acyl-CoA or with an acyl-[acp]. The 1-acyl-sn-glycerol 3-phosphate is transformed into a 1,2-diacyl-sn-glycerol 3-phosphate (phosphatidic acid) through a 1-acylglycerol-3-phosphate O-acyltransferase. This compound is then converted into a CPD-diacylglycerol through a CTP phosphatidate cytididyltransferase. CPD-diacylglycerol can be transformed either into an L-1-phosphatidylserine or an L-1-phosphatidylglycerol-phosphate through a phosphatidylserine synthase or a phosphatidylglycerophosphate synthase, respectively. The L-1-phosphatidylserine transforms into L-1-phosphatidylethanolamine through a phosphatidylserine decarboxylase. On the other hand, L-1-phosphatidylglycerol-phosphate gets transformed into an L-1-phosphatidyl-glycerol through a phosphatidylglycerophosphatase. These 2 products combine to produce a cardiolipin and an ethanolamine. The L-1 phosphatidyl-glycerol can also interact with cardiolipin synthase resulting in a glycerol and a cardiolipin.